A KEGG organism pathway
Organism: Gardnerella vaginalis ATCC 14019 (Prokaryotes > Bacteria > Actinomycetota > Gardnerella)
Derived from the reference map by orthology, which does not show that the pathway is active here.

## Reactions
- Acetyl-CoA => Acetoacetyl-CoA. 2 Acetyl-CoA <=> CoA + Acetoacetyl-CoA (R00238, EC 2.3.1.9). Catalysed by acetyl-CoA C-acetyltransferase: HMPREF0421_21107.
- Propanoyl-CoA => (S)-Methylmalonyl-CoA. ATP + Propanoyl-CoA + HCO3- <=> ADP + Orthophosphate + (S)-Methylmalonyl-CoA (R01859, EC 6.4.1.3). Catalysed by acetyl-CoA/propionyl-CoA/long-chain acyl-CoA carboxylase, biotin carboxylase, biotin carboxyl carrier protein: HMPREF0421_21230.
- 2-Phosphoglycolate => Glycolate. 2-Phosphoglycolate + H2O <=> Glycolate + Orthophosphate (R01334, EC 3.1.3.18). Catalysed by phosphoglycolate phosphatase: HMPREF0421_20820.
- L-Glutamate => L-Glutamine. ATP + L-Glutamate + Ammonia <=> ADP + Orthophosphate + L-Glutamine (R00253, EC 6.3.1.2). Catalysed by glutamine synthetase: glnA (HMPREF0421_20521), glnA (HMPREF0421_20432).
- Ethylene glycol <=> Glycolaldehyde. Ethylene glycol + NAD+ <=> Glycolaldehyde + NADH + H+ (R01781, EC 1.1.1.77). Catalysed by lactaldehyde reductase: fucO (HMPREF0421_20697).

The pathway described above: Glyoxylate and dicarboxylate metabolism - Gardnerella vaginalis ATCC 14019
KEGG pathway gvg00630
Class: Metabolism > Carbohydrate metabolism
